Pathway: Biosynthesis of cofactors - Streptobacillus moniliformis
KEGG pathway smf01240
Organism: Streptobacillus moniliformis (Prokaryotes > Bacteria > Fusobacteriota > Streptobacillus)
Projected from a reference pathway through KEGG orthologs, so not all of it need apply to this organism.
Only part of this genome's gene assignments is listed here.
Class: Pathway map

Coenzyme A biosynthesis, pantothenate => CoA (module M00120, complete in this genome)
1) Pantothenate => D-4'-Phosphopantothenate. ATP + Pantothenate <=> ADP + D-4'-Phosphopantothenate (R03018, EC 2.7.1.33). Catalysed by type III pantothenate kinase: Smon_0238.
2) D-4'-Phosphopantothenate => (R)-4'-Phosphopantothenoyl-L-cysteine. CTP + D-4'-Phosphopantothenate + L-Cysteine <=> CMP + Diphosphate + (R)-4'-Phosphopantothenoyl-L-cysteine (R04231, EC 6.3.2.5). Catalysed by phosphopantothenoylcysteine decarboxylase / phosphopantothenate---cysteine ligase: Smon_0732.
3) (R)-4'-Phosphopantothenoyl-L-cysteine => Pantetheine 4'-phosphate. (R)-4'-Phosphopantothenoyl-L-cysteine <=> Pantetheine 4'-phosphate + CO2 (R03269, EC 4.1.1.36). Catalysed by phosphopantothenoylcysteine decarboxylase / phosphopantothenate---cysteine ligase: Smon_0732.
4) Pantetheine 4'-phosphate => Dephospho-CoA. ATP + Pantetheine 4'-phosphate <=> Diphosphate + Dephospho-CoA (R03035, EC 2.7.7.3). Catalysed by pantetheine-phosphate adenylyltransferase: Smon_0777.
5) Dephospho-CoA => CoA. ATP + Dephospho-CoA <=> ADP + CoA (R00130, EC 2.7.1.24). Catalysed by dephospho-CoA kinase: Smon_0274.

Adenine ribonucleotide biosynthesis, IMP => ADP,ATP (module M00049, partly present)
1) IMP => N6-(1,2-Dicarboxyethyl)-AMP. GTP + IMP + L-Aspartate <=> GDP + Orthophosphate + N6-(1,2-Dicarboxyethyl)-AMP (R01135, EC 6.3.4.4). Catalysed by adenylosuccinate synthase: Smon_0330.
2) N6-(1,2-Dicarboxyethyl)-AMP => AMP. N6-(1,2-Dicarboxyethyl)-AMP <=> Fumarate + AMP (R01083, EC 4.3.2.2). Catalysed by adenylosuccinate lyase: Smon_0331.
3) AMP => ADP. ATP + AMP <=> 2 ADP (R00127, EC 2.7.4.3). Catalysed by adenylate kinase: Smon_1344.
4) ADP => ATP. Reaction R00331.

Pyrimidine ribonucleotide biosynthesis, UMP => UDP/UTP,CDP/CTP (module M00052, partly present)
1) UMP <=> UDP. ATP + UMP <=> ADP + UDP (R00158, EC 2.7.4.22). Catalysed by uridylate kinase: Smon_0215.
2) UDP <=> UTP. Reaction R00156.
3) UTP => CTP. ATP + UTP + Ammonia <=> ADP + Orthophosphate + CTP (R00571, EC 6.3.4.2). Catalysed by CTP synthase: Smon_0040. Alternatively: ATP + UTP + L-Glutamine + H2O <=> ADP + Orthophosphate + CTP + L-Glutamate (R00573, EC 6.3.4.2). Catalysed by CTP synthase: Smon_0040.
4) CTP <=> CDP. Reaction R00570.

C1-unit interconversion, prokaryotes (module M00140, partly present)
1) Tetrahydrofolate => 5,10-Methylenetetrahydrofolate. Reaction R00945.
2) 5,10-Methylenetetrahydrofolate <=> 5,10-Methenyltetrahydrofolate. 5,10-Methylenetetrahydrofolate + NADP+ <=> 5,10-Methenyltetrahydrofolate + NADPH (R01220, EC 1.5.1.5). Catalysed by methylenetetrahydrofolate dehydrogenase (NADP+) / methenyltetrahydrofolate cyclohydrolase: Smon_0375.
3) 5,10-Methenyltetrahydrofolate <=> 10-Formyltetrahydrofolate. 5,10-Methenyltetrahydrofolate + H2O <=> 10-Formyltetrahydrofolate + H+ (R01655, EC 3.5.4.9). Catalysed by methylenetetrahydrofolate dehydrogenase (NADP+) / methenyltetrahydrofolate cyclohydrolase: Smon_0375.
4) 10-Formyltetrahydrofolate => Tetrahydrofolate. Tetrahydrofolate + Formate + ATP <=> ADP + Orthophosphate + 10-Formyltetrahydrofolate (R00943, EC 6.3.4.3). Catalysed by formate--tetrahydrofolate ligase: Smon_0269.

Further reactions
- L-Glutamate => L-Glutamyl-tRNA(Glu). tRNA(Glu) + L-Glutamate + ATP <=> L-Glutamyl-tRNA(Glu) + Diphosphate + AMP (R05578, EC 6.1.1.17). Catalysed by glutamyl-tRNA synthetase: Smon_0211.
- Riboflavin => FMN. ATP + Riboflavin <=> ADP + FMN (R00549, EC 2.7.1.26). Catalysed by riboflavin kinase / FMN adenylyltransferase: Smon_0763.
- FMN => FAD. ATP + FMN <=> Diphosphate + FAD (R00161, EC 2.7.7.2). Catalysed by riboflavin kinase / FMN adenylyltransferase: Smon_0763.
- Adenylyl-[sulfur-carrier protein] => Thiocarboxy-[sulfur-carrier protein]. [Enzyme]-S-sulfanylcysteine + Adenylyl-[sulfur-carrier protein] + Reduced acceptor <=> AMP + Thiocarboxy-[sulfur-carrier protein] + [Enzyme]-cysteine + Acceptor (R07461, EC 2.8.1.4). Catalysed by tRNA uracil 4-sulfurtransferase: Smon_0819.
- D-Fructose 6-phosphate => D-Mannose 6-phosphate. D-Mannose 6-phosphate <=> D-Fructose 6-phosphate (R00772, EC 5.3.1.8). Catalysed by mannose-6-phosphate isomerase: Smon_1327.
- Dihydrofolate <=> Tetrahydrofolate. Tetrahydrofolate + NAD+ <=> Dihydrofolate + NADH + H+ (R00936, EC 1.5.1.3). Catalysed by dihydrofolate reductase: Smon_0989.
- Dihydrofolate <=> Tetrahydrofolate. Tetrahydrofolate + NADP+ <=> Dihydrofolate + NADPH + H+ (R00939, EC 1.5.1.3). Catalysed by dihydrofolate reductase: Smon_0989.
- D-Glucose 1-phosphate => UDP-glucose. UTP + D-Glucose 1-phosphate <=> Diphosphate + UDP-glucose (R00289, EC 2.7.7.9). Catalysed by UTP--glucose-1-phosphate uridylyltransferase: Smon_0734.
- beta-D-Glucuronoside => D-Glucuronate. H2O + beta-D-Glucuronoside <=> D-Glucuronate + Alcohol (R01478, EC 3.2.1.31). Catalysed by beta-glucuronidase: Smon_1310.
- 2-Dehydropantoate => (R)-Pantoate. (R)-Pantoate + NADP+ <=> 2-Dehydropantoate + NADPH + H+ (R02472, EC 1.1.1.169). Catalysed by 2-dehydropantoate 2-reductase: Smon_1285.
- Thiamine => Thiamin diphosphate. ATP + Thiamine <=> AMP + Thiamin diphosphate (R00619, EC 2.7.6.2). Catalysed by thiamine pyrophosphokinase: Smon_1253.
- D-Ribose 5-phosphate + D-Glyceraldehyde 3-phosphate + L-Glutamine => Pyridoxal phosphate. D-Ribose 5-phosphate + D-Glyceraldehyde 3-phosphate + L-Glutamine <=> Pyridoxal phosphate + L-Glutamate + 3 H2O + Orthophosphate (R10089, EC 4.3.3.6). Catalysed by pyridoxal 5'-phosphate synthase pdxS subunit: Smon_0960; pyridoxal 5'-phosphate synthase pdxT subunit: Smon_0959.
- GTP => 7,8-Dihydroneopterin 3'-triphosphate. GTP + H2O <=> 7,8-Dihydroneopterin 3'-triphosphate + Formate (R00424, EC 3.5.4.16). Catalysed by GTP cyclohydrolase I: Smon_1111.
- NAD+ => NADP+. ATP + NAD+ <=> ADP + NADP+ (R00104, EC 2.7.1.23). Catalysed by NAD+ kinase: Smon_0353.
- Dihydrofolate <=> Folate. Dihydrofolate + NAD+ <=> Folate + NADH + H+ (R02235, EC 1.5.1.3). Catalysed by dihydrofolate reductase: Smon_0989.
- Folate => Tetrahydrofolate. Tetrahydrofolate + 2 NAD+ <=> Folate + 2 NADH + 2 H+ (R00937, EC 1.5.1.3). Catalysed by dihydrofolate reductase: Smon_0989.
- Folate => Tetrahydrofolate. Tetrahydrofolate + 2 NADP+ <=> Folate + 2 NADPH + 2 H+ (R00940, EC 1.5.1.3). Catalysed by dihydrofolate reductase: Smon_0989.
- Dihydrofolate <=> Folate. Dihydrofolate + NADP+ <=> Folate + NADPH + H+ (R02236, EC 1.5.1.3). Catalysed by dihydrofolate reductase: Smon_0989.
- Enzyme N6-(dihydrolipoyl)lysine <=> Enzyme N6-(lipoyl)lysine. Enzyme N6-(dihydrolipoyl)lysine + NAD+ <=> Enzyme N6-(lipoyl)lysine + NADH + H+ (R07618, EC 1.8.1.4). Catalysed by dihydrolipoyl dehydrogenase: Smon_1215.
- L-Methionine => S-Adenosyl-L-methionine. Orthophosphate + Diphosphate + S-Adenosyl-L-methionine <=> ATP + L-Methionine + H2O (R00177, EC 2.5.1.6). Catalysed by S-adenosylmethionine synthetase: Smon_0415.
- Octanoic acid => [Lipoyl-carrier protein E2]-N6-octanoyl-L-lysine. ATP + Octanoic acid + Lipoyl-carrier protein E2 <=> [Lipoyl-carrier protein E2]-N6-octanoyl-L-lysine + AMP + Diphosphate (R12429, EC 6.3.1.20). Catalysed by lipoate---protein ligase: Smon_1213.
- 7,8-Dihydrobiopterin => Tetrahydrobiopterin. Tetrahydrobiopterin + NADP+ <=> 7,8-Dihydrobiopterin + NADPH + H+ (R11765, EC 1.5.1.3). Catalysed by dihydrofolate reductase: Smon_0989.

Modules complete in this genome
- Coenzyme A biosynthesis, pantothenate => CoA (M00120)
- Pyridoxal phosphate biosynthesis, R5P + glyceraldehyde-3P + glutamine => pyridoxal-P (M00916)
